Cardiolipin Biosynthesis CL(i-12:0/i-13:0/i-16:0/a-17:0)[rac] (SMP0557715)

Organism: Bos taurus
Category: Metabolite Pathway / Metabolic
Propagated by homology from SMP0382370

Summary
Cardiolipin (CL) is an important component of the inner mitochondrial membrane where it constitutes about 20% of the total lipid composition. It is essential for the optimal function of numerous enzymes that are involved in mitochondrial energy metabolism (Wikipedia). Cardiolipin biosynthesis occurs mainly in the mitochondria, but there also exists an alternative synthesis route for CDP-diacylglycerol that takes place in the endoplasmic reticulum. This second route may supplement this pathway. All membrane-localized enzymes are coloured dark green in the image. First, dihydroxyacetone phosphate (or glycerone phosphate) from glycolysis is used by the cytosolic enzyme glycerol-3-phosphate dehydrogenase [NAD(+)] to synthesize sn-glycerol 3-phosphate. Second, the mitochondrial outer membrane enzyme glycerol-3-phosphate acyltransferase esterifies an acyl-group to the sn-1 position of sn-glycerol 3-phosphate to form 1-acyl-sn-glycerol 3-phosphate (lysophosphatidic acid or LPA). Third, the enzyme 1-acyl-sn-glycerol-3-phosphate acyltransferase converts LPA into phosphatidic acid (PA or 1,2-diacyl-sn-glycerol 3-phosphate) by esterifying an acyl-group to the sn-2 position of the glycerol backbone. PA is then transferred to the inner mitochondrial membrane to continue cardiolipin synthesis. Fourth, magnesium-dependent phosphatidate cytidylyltransferase catalyzes the conversion of PA into CDP-diacylglycerol. Fifth, CDP-diacylglycerol--glycerol-3-phosphate 3-phosphatidyltransferase synthesizes phosphatidylglycerophosphate (PGP). Sixth, phosphatidylglycerophosphatase and protein-tyrosine phosphatase dephosphorylates PGP to form phosphatidylglycerol (PG). Last, cardiolipin synthase catalyzes the synthesis of cardiolipin by transferring a phosphatidyl group from a second CDP-diacylglycerol to PG. It requires a divalent metal cation cofactor.

Proteins
Glycerol-3-phosphate dehydrogenase [NAD(+)], cytoplasmic (GPD1, Q5EA88); Glycerol-3-phosphate dehydrogenase [NAD(+)], cytoplasmic (GPD1, Q2HJE6); Phosphatidate cytidylyltransferase 2 (CDS2, A0JNC1); CDP-diacylglycerol--glycerol-3-phosphate 3-phosphatidyltransferase, mitochondrial (PGS1, Q2KJ28); Glycerol-3-phosphate acyltransferase; 1-Acyl-sn-glycerol-3-phosphate acyltransferase epsilon; Phosphatidylglycerophosphatase and protein-tyrosine phosphatase 1; Cardiolipin synthase

Genes in the diagram
GPAM, AGPAT4, PTPMT1, CRLS1

Metabolites
CDP-DG(i-12:0/i-13:0); CDP-DG(i-16:0/a-17:0); Coenzyme A; Cytidine monophosphate; Cytidine triphosphate; Dihydroxyacetone phosphate; Glycerol 3-phosphate; Hydrogen Ion; Isododecanoyl-CoA; Isotridecanoyl-CoA; LysoPA(i-12:0/0:0); NAD; NADH; PA(i-12:0/i-13:0); PG(16:0/16:0); PGP(i-12:0/i-13:0); Phosphate; Pyrophosphate; Water

Reactions among these elements
1. Dihydroxyacetone phosphate + NADH => Glycerol 3-phosphate + NAD; catalyst: Glycerol-3-phosphate dehydrogenase [NAD(+)], cytoplasmic (GPD1)
2. Isododecanoyl-CoA + Glycerol 3-phosphate => Coenzyme A + LysoPA(i-12:0/0:0); catalyst: Glycerol-3-phosphate acyltransferase
3. LysoPA(i-12:0/0:0) + Isotridecanoyl-CoA => PA(i-12:0/i-13:0) + Coenzyme A; catalyst: 1-Acyl-sn-glycerol-3-phosphate acyltransferase epsilon
4. Cytidine triphosphate + PA(i-12:0/i-13:0) => Pyrophosphate + CDP-DG(i-12:0/i-13:0); catalyst: Phosphatidate cytidylyltransferase 2
5. CDP-DG(i-12:0/i-13:0) + Glycerol 3-phosphate => PGP(i-12:0/i-13:0) + Cytidine monophosphate; catalyst: CDP-diacylglycerol--glycerol-3-phosphate 3-phosphatidyltransferase, mitochondrial

References
PMID 16305752, PMID 16276094, PMID 19393038